Pathway: Metabolic pathways - Citrobacter sp. FDAARGOS_156 (part 9 of 10)
KEGG pathway cif01100
Organism: Citrobacter sp. FDAARGOS_156 (Prokaryotes > Bacteria > Enterobacteria > Citrobacter)
Projected from a reference pathway through KEGG orthologs, so not all of it need apply to this organism.

## Further reactions
- 3-Hydroxypimeloyl-CoA <=> 3-Oxopimeloyl-CoA. 3-Hydroxypimeloyl-CoA + NAD+ <=> 3-Oxopimeloyl-CoA + NADH + H+ (R05305, EC 1.1.1.35). Catalysed by 3-hydroxyacyl-CoA dehydrogenase / enoyl-CoA hydratase / 3-hydroxybutyryl-CoA epimerase: fadJ; 3-hydroxyacyl-CoA dehydrogenase / enoyl-CoA hydratase / 3-hydroxybutyryl-CoA epimerase / enoyl-CoA isomerase: fadB.
- 3-Oxopimeloyl-CoA <=> Glutaryl-CoA. 3-Oxopimeloyl-CoA + CoA <=> Glutaryl-CoA + Acetyl-CoA (R05586, EC 2.3.1.16). Catalysed by acetyl-CoA acyltransferase: fadA, fadI.
- Biotin <=> Biotinyl-5'-AMP. ATP + Biotin <=> Diphosphate + Biotinyl-5'-AMP (R01074, EC 6.3.4.15). Catalysed by BirA family transcriptional regulator, biotin operon repressor / biotin---[acetyl-CoA-carboxylase] ligase: AL515_02505.
- Biotinyl-5'-AMP <=> Holo-[carboxylase]. Biotinyl-5'-AMP + Apo-[carboxylase] <=> AMP + Holo-[carboxylase] (R05145, EC 6.3.4.15). Catalysed by BirA family transcriptional regulator, biotin operon repressor / biotin---[acetyl-CoA-carboxylase] ligase: AL515_02505.
- Urea <=> HCO3-. Urea + 2 H2O <=> HCO3- + 2 Ammonia (R13420, EC 3.5.1.5). Catalysed by urease subunit alpha: ureC (AL515_19920); urease subunit beta: AL515_19915; urease subunit gamma: AL515_19910.
- HCO3- <=> CO2. HCO3- + H+ <=> CO2 + H2O (R10092, EC 4.2.1.1). Catalysed by carbonic anhydrase: AL515_05425, AL515_17795.
- Starch <=> Dextrin. Starch <=> Dextrin + Maltose (R02112, EC 3.2.1.1). Catalysed by alpha-amylase: AL515_00400, AL515_14440.
- Maltodextrin <=> Maltose. Maltodextrin + H2O <=> Maltose (R11262, EC 3.2.1.1). Catalysed by alpha-amylase: AL515_00400, AL515_14440.
- Maltose <=> D-Glucose. Maltose + H2O <=> 2 D-Glucose (R00028, EC 3.2.1.20). Catalysed by alpha-glucosidase: AL515_06680.
- Maltose <=> D-Glucose. Amylose + n D-Glucose <=> n Maltose (R05196, EC 2.4.1.25). Catalysed by 4-alpha-glucanotransferase: AL515_21755.
- Tetrahydrobiopterin <=> 7,8-Dihydrobiopterin. Tetrahydrobiopterin + NADP+ <=> 7,8-Dihydrobiopterin + NADPH + H+ (R11765, EC 1.5.1.3). Catalysed by dihydrofolate reductase: AL515_05050.
- O-Acetyl-L-serine <=> S-Sulfo-L-cysteine. O-Acetyl-L-serine + Thiosulfate <=> S-Sulfo-L-cysteine + Acetate (R03132, EC 2.5.1.144). Catalysed by S-sulfo-L-cysteine synthase (O-acetyl-L-serine-dependent): cysM (AL515_16655).
- Naringenin <=> Naringenin 7-O-beta-D-glucoside. Naringenin 7-O-beta-D-glucoside + H2O <=> Naringenin + beta-D-Glucose (R13081, EC 3.2.1.21). Catalysed by beta-glucosidase: AL515_15140.
- N-Acetylneuraminate <=> N-Acetyl-D-mannosamine. N-Acetylneuraminate <=> N-Acetyl-D-mannosamine + Pyruvate (R01811, EC 4.1.3.3). Catalysed by N-acetylneuraminate lyase: nanA (AL515_20930).
- (S)-4-Hydroxymandelonitrile <=> Dhurrin. Dhurrin + H2O <=> (S)-4-Hydroxymandelonitrile + beta-D-Glucose (R10035, EC 3.2.1.21). Catalysed by beta-glucosidase: AL515_15140.
- Galactosylceramide <=> Sulfatide. Sulfatide + H2O <=> Galactosylceramide + Sulfate (R04856, EC 3.1.6.1). Catalysed by arylsulfatase: AL515_04890.
- Reduced FMN <=> FMN. Reduced FMN + NADP+ <=> FMN + NADPH + H+ (R05706, EC 1.5.1.38). Catalysed by FMN reductase: AL515_09190.
- Reduced FMN <=> Prenylated FMNH2. Dimethylallyl phosphate + Reduced FMN <=> Prenylated FMNH2 + Orthophosphate (R11225, EC 2.5.1.129). Catalysed by flavin prenyltransferase: AL515_16000, AL515_18380.
- L-Ribulose 5-phosphate <=> L-Ribulose. ATP + L-Ribulose <=> ADP + L-Ribulose 5-phosphate (R02439, EC 2.7.1.16). Catalysed by L-ribulokinase: araB.
- S-(Hydroxymethyl)glutathione <=> S-Formylglutathione. S-(Hydroxymethyl)glutathione + NAD+ <=> S-Formylglutathione + NADH + H+ (R06983, EC 1.1.1.284). Catalysed by S-(hydroxymethyl)glutathione dehydrogenase / alcohol dehydrogenase: AL515_12640.
- S-Formylglutathione <=> Formate. S-Formylglutathione + H2O <=> Formate + Glutathione (R00527, EC 3.1.2.12). Catalysed by S-formylglutathione hydrolase: fghA (AL515_15240).
- Trimethylamine <=> Trimethylamine N-oxide. Trimethylamine + 2 Ferricytochrome c + H2O <=> Trimethylamine N-oxide + 2 Ferrocytochrome c + 2 H+ (R02560, EC 1.7.2.3). Catalysed by trimethylamine-N-oxide reductase (cytochrome c): AL515_15345.
- Molybdoenzyme molybdenum cofactor <=> Guanylyl molybdenum cofactor. Molybdoenzyme molybdenum cofactor + GTP <=> Guanylyl molybdenum cofactor + Diphosphate (R11581, EC 2.7.7.77). Catalysed by molybdenum cofactor guanylyltransferase: mobA (AL515_01935).
- 5-Oxoproline <=> L-Glutamate. ATP + 5-Oxoproline + 2 H2O <=> ADP + Orthophosphate + L-Glutamate (R00251, EC 3.5.2.9). Catalysed by 5-oxoprolinase (ATP-hydrolysing) subunit A: AL515_08130; 5-oxoprolinase (ATP-hydrolysing) subunit B: AL515_08120; 5-oxoprolinase (ATP-hydrolysing) subunit C: AL515_08125.
- Propanoate <=> Propanoyl-CoA. ATP + Propanoate + CoA <=> AMP + Diphosphate + Propanoyl-CoA (R00925, EC 6.2.1.1, 6.2.1.17). Catalysed by acetyl-CoA synthetase: acs; propionyl-CoA synthetase: prpE (AL515_06370).
- Propanoate <=> Propanoyl phosphate. ATP + Propanoate <=> ADP + Propanoyl phosphate (R01353, EC 2.7.2.1, 2.7.2.15). Catalysed by acetate kinase: AL515_15925; propionate kinase: AL515_20455; propionate kinase: AL515_09965.
- D-Tagatose 6-phosphate <=> D-Tagatose 1,6-bisphosphate. D-Tagatose 6-phosphate + ATP <=> D-Tagatose 1,6-bisphosphate + ADP (R03236, EC 2.7.1.11). Catalysed by 6-phosphofructokinase 1: pfkA; 6-phosphofructokinase 2: AL515_10835.
- D-Tagatose 1,6-bisphosphate <=> D-Glyceraldehyde 3-phosphate. D-Tagatose 1,6-bisphosphate <=> Glycerone phosphate + D-Glyceraldehyde 3-phosphate (R01069, EC 4.1.2.40). Catalysed by tagatose 1,6-diphosphate aldolase GatY/KbaY: AL515_20530; D-tagatose-1,6-bisphosphate aldolase subunit GatZ/KbaZ: AL515_20535.
- D-Tagatose 6-phosphate <=> D-Tagatose 1,6-bisphosphate. CTP + D-Tagatose 6-phosphate <=> CDP + D-Tagatose 1,6-bisphosphate (R03237, EC 2.7.1.11). Catalysed by 6-phosphofructokinase 1: pfkA; 6-phosphofructokinase 2: AL515_10835.
- D-Tagatose 6-phosphate <=> D-Tagatose 1,6-bisphosphate. UTP + D-Tagatose 6-phosphate <=> UDP + D-Tagatose 1,6-bisphosphate (R03238, EC 2.7.1.11). Catalysed by 6-phosphofructokinase 1: pfkA; 6-phosphofructokinase 2: AL515_10835.
- D-Tagatose 6-phosphate <=> D-Tagatose 1,6-bisphosphate. ITP + D-Tagatose 6-phosphate <=> IDP + D-Tagatose 1,6-bisphosphate (R03239, EC 2.7.1.11). Catalysed by 6-phosphofructokinase 1: pfkA; 6-phosphofructokinase 2: AL515_10835.
- myo-Inositol 4-phosphate <=> myo-Inositol. myo-Inositol 4-phosphate + H2O <=> myo-Inositol + Orthophosphate (R01186, EC 3.1.3.25). Catalysed by myo-inositol-1(or 4)-monophosphatase: AL515_17120.
- Glycerone <=> Glycerone phosphate. Phosphoenolpyruvate + Glycerone <=> Pyruvate + Glycerone phosphate (R01012, EC 2.7.1.121). Catalysed by phosphoenolpyruvate---glycerone phosphotransferase subunit DhaK: AL515_13580; phosphoenolpyruvate---glycerone phosphotransferase subunit DhaL: dhaL (AL515_13585); phosphoenolpyruvate---glycerone phosphotransferase subunit DhaM: AL515_13590.
- Glycerone <=> Glycerol. Glycerol + NAD+ <=> Glycerone + NADH + H+ (R01034, EC 1.1.1.6). Catalysed by glycerol dehydrogenase: gldA (AL515_02390), gldA (AL515_20270).
- Agmatine <=> N-Carbamoylputrescine. Agmatine + H2O <=> N-Carbamoylputrescine + Ammonia (R01416, EC 3.5.3.12). Catalysed by agmatine deiminase: AL515_06235.
- 4-Aminobutyraldehyde <=> 4-Aminobutanoate. 4-Aminobutyraldehyde + NAD+ + H2O <=> 4-Aminobutanoate + NADH + H+ (R02549, EC 1.2.1.19). Catalysed by aminobutyraldehyde dehydrogenase: patD.
- Putrescine <=> N-Acetylputrescine. Acetyl-CoA + Putrescine <=> CoA + N-Acetylputrescine (R01154, EC 2.3.1.57). Catalysed by diamine N-acetyltransferase: AL515_11890.
- Putrescine <=> 4-Aminobutyraldehyde. Putrescine + 2-Oxoglutarate <=> 4-Aminobutyraldehyde + L-Glutamate (R01155, EC 2.6.1.82). Catalysed by putrescine aminotransferase: ygjG.
- Spermidine <=> 1,3-Diaminopropane + 4-Aminobutyraldehyde. Spermidine + Oxygen + H2O <=> 1,3-Diaminopropane + 4-Aminobutyraldehyde + Hydrogen peroxide (R01914, EC 1.5.99.6). Catalysed by spermidine dehydrogenase: AL515_11225.
- Spermidine <=> 1,3-Diaminopropane + 4-Aminobutyraldehyde. Spermidine + Acceptor + H2O <=> 1,3-Diaminopropane + 4-Aminobutyraldehyde + Reduced acceptor (R01915, EC 1.5.99.6). Catalysed by spermidine dehydrogenase: AL515_11225.
- 3,4-Dihydroxymandelaldehyde <=> 3,4-Dihydroxyphenylethyleneglycol. 3,4-Dihydroxyphenylethyleneglycol + NAD+ <=> 3,4-Dihydroxymandelaldehyde + NADH + H+ (R04880, EC 1.1.1.1). Catalysed by alcohol dehydrogenase: AL515_11345; S-(hydroxymethyl)glutathione dehydrogenase / alcohol dehydrogenase: AL515_12640; acetaldehyde dehydrogenase / alcohol dehydrogenase: AL515_13290; alcohol dehydrogenase: AL515_00500, fucO (AL515_02150).
- Creatinine <=> N-Methylhydantoin. Creatinine + H2O <=> N-Methylhydantoin + Ammonia (R02922, EC 3.5.4.21). Catalysed by cytosine/creatinine deaminase: AL515_20905.
- L-Glutamate 5-semialdehyde <=> L-Glutamate. L-Glutamate 5-semialdehyde + NAD+ + H2O <=> L-Glutamate + NADH + H+ (R00245, EC 1.2.1.88). Catalysed by RHH-type transcriptional regulator, proline utilization regulon repressor / proline dehydrogenase / delta 1-pyrroline-5-carboxylate dehydrogenase: putA.
- 3'-Phosphoadenylyl sulfate <=> Adenylyl sulfate. 3'-Phosphoadenylyl sulfate + H2O <=> Adenylyl sulfate + Orthophosphate (R00508, EC 3.1.3.7). Catalysed by 3'(2'), 5'-bisphosphate nucleotidase: AL515_03940.
- Galactitol <=> Galactitol 1-phosphate. Galactitol + Protein N(pi)-phospho-L-histidine <=> Galactitol 1-phosphate + Protein histidine (R05570, EC 2.7.1.200). Catalysed by galactitol PTS system EIIA component: AL515_20540; galactitol PTS system EIIB component: AL515_20545; galactitol PTS system EIIC component: AL515_20550.
- Galactitol 1-phosphate <=> D-Tagatose 6-phosphate. Galactitol 1-phosphate + NAD+ <=> D-Tagatose 6-phosphate + NADH + H+ (R05571, EC 1.1.1.251). Catalysed by galactitol-1-phosphate 5-dehydrogenase: AL515_20555.
- D-Galactose <=> D-Tagatose (R13545, EC 5.3.1.4). Catalysed by L-arabinose isomerase: AL515_05115.
- Lactose <=> alpha-D-Glucose + D-Galactose. Lactose + H2O <=> alpha-D-Glucose + D-Galactose (R01678, EC 3.2.1.23). Catalysed by beta-galactosidase: lacZ (AL515_06375).
- Raffinose <=> Sucrose. Raffinose + H2O <=> D-Galactose + Sucrose (R01103, EC 3.2.1.22). Catalysed by alpha-galactosidase: AL515_03365.
- Melibiose <=> D-Glucose. Melibiose + H2O <=> D-Galactose + D-Glucose (R01101, EC 3.2.1.22). Catalysed by alpha-galactosidase: AL515_03365.
- D-Gal alpha 1->6D-Gal alpha 1->6D-Glucose <=> D-Galactose. D-Gal alpha 1->6D-Gal alpha 1->6D-Glucose + H2O <=> D-Galactose + Melibiose (R05549, EC 3.2.1.22). Catalysed by alpha-galactosidase: AL515_03365.
- Raffinose <=> Stachyose. Stachyose + H2O <=> Raffinose + D-Galactose (R03634, EC 3.2.1.22). Catalysed by alpha-galactosidase: AL515_03365.
- sn-Glycerol 3-phosphate <=> Glycerone phosphate. sn-Glycerol 3-phosphate + NAD+ <=> Glycerone phosphate + NADH + H+ (R00842, EC 1.1.1.94). Catalysed by glycerol-3-phosphate dehydrogenase (NAD(P)+): AL515_00580.
- sn-Glycerol 3-phosphate <=> Glycerone phosphate. sn-Glycerol 3-phosphate + NADP+ <=> Glycerone phosphate + NADPH + H+ (R00844, EC 1.1.1.94). Catalysed by glycerol-3-phosphate dehydrogenase (NAD(P)+): AL515_00580.
- sn-Glycerol 3-phosphate <=> Glycerol. ATP + Glycerol <=> ADP + sn-Glycerol 3-phosphate (R00847, EC 2.7.1.30). Catalysed by glycerol kinase: glpK (AL515_02275), AL515_07525, AL515_22150.
- sn-Glycerol 3-phosphate <=> Glycerone phosphate. sn-Glycerol 3-phosphate + FAD <=> Glycerone phosphate + FADH2 (R00848, EC 1.1.5.3). Catalysed by glycerol-3-phosphate dehydrogenase: AL515_21785, AL515_22145; glycerol-3-phosphate dehydrogenase subunit B: AL515_15705; glycerol-3-phosphate dehydrogenase subunit C: glpC (AL515_15710).
- sn-Glycerol 3-phosphate <=> 1-Acyl-sn-glycerol 3-phosphate. Acyl phosphate + sn-Glycerol 3-phosphate <=> 1-Acyl-sn-glycerol 3-phosphate + Orthophosphate (R12241, EC 2.3.1.275). Catalysed by acyl phosphate:glycerol-3-phosphate acyltransferase: AL515_19880.
- Acylglycerone phosphate <=> O-Alkylglycerone phosphate. Acylglycerone phosphate + Long-chain alcohol <=> O-Alkylglycerone phosphate + Long-chain acid anion (R04311, EC 2.5.1.26). Catalysed by alkyldihydroxyacetonephosphate synthase: AL515_22140.
- 1,2-Diacyl-sn-glycerol <=> Phosphatidate. ATP + 1,2-Diacyl-sn-glycerol <=> ADP + Phosphatidate (R02240, EC 2.7.1.107). Catalysed by diacylglycerol kinase (ATP): AL515_02940.
- N-Acetyl-D-glucosamine 6-phosphate <=> D-Glucosamine 6-phosphate. N-Acetyl-D-glucosamine 6-phosphate + H2O <=> D-Glucosamine 6-phosphate + Acetate (R02059, EC 3.5.1.25). Catalysed by N-acetylglucosamine-6-phosphate deacetylase: AL515_07985.
- N-Acetyl-D-glucosamine 6-phosphate <=> N-Acetyl-D-mannosamine 6-phosphate (R02087, EC 5.1.3.9). Catalysed by N-acylglucosamine-6-phosphate 2-epimerase: AL515_20920.
- N-Acetyl-D-glucosamine 6-phosphate <=> N-Acetylmuramic acid 6-phosphate. (R)-Lactate + N-Acetyl-D-glucosamine 6-phosphate <=> N-Acetylmuramic acid 6-phosphate + H2O (R08555, EC 4.2.1.126). Catalysed by N-acetylmuramic acid 6-phosphate etherase: murQ (AL515_17290).
- Ethylene glycol <=> Glycolaldehyde. Ethylene glycol + NAD+ <=> Glycolaldehyde + NADH + H+ (R01781, EC 1.1.1.77). Catalysed by lactaldehyde reductase: AL515_18580.
- Lactosylceramide <=> Globotriaosylceramide. H2O + Globotriaosylceramide <=> D-Galactose + Lactosylceramide (R05961, EC 3.2.1.22). Catalysed by alpha-galactosidase: AL515_03365.
- 5-Dehydro-4-deoxy-D-glucuronate <=> (4S)-4,6-Dihydroxy-2,5-dioxohexanoate (R04383, EC 5.3.1.17). Catalysed by 4-deoxy-L-threo-5-hexosulose-uronate ketol-isomerase: AL515_18830.
- 4-Deoxy-L-threo-hex-4-enopyranuronate <=> 5-Dehydro-4-deoxy-D-glucuronate (R13196, EC 4.2.99.25). Catalysed by unsaturated pyranuronate lyase: AL515_18815.
- Ethanolamine <=> Acetaldehyde. Ethanolamine <=> Acetaldehyde + Ammonia (R00749, EC 4.3.1.7). Catalysed by ethanolamine ammonia-lyase large subunit: AL515_16735; ethanolamine ammonia-lyase small subunit: AL515_16730; ethanolamine utilization protein EutA: AL515_16740.
- CDP-diacylglycerol <=> Phosphatidylglycerophosphate. CDP-diacylglycerol + sn-Glycerol 3-phosphate <=> CMP + Phosphatidylglycerophosphate (R01801, EC 2.7.8.5). Catalysed by CDP-diacylglycerol---glycerol-3-phosphate 3-phosphatidyltransferase: AL515_14365.
- Cardiolipin <=> Phosphatidylglycerol. 2 Phosphatidylglycerol <=> Cardiolipin + Glycerol (R07390, EC 2.7.8.-). Catalysed by cardiolipin synthase A/B: AL515_08555, cls (AL515_13240).
- Cardiolipin <=> Phosphatidylglycerol. Phosphatidylglycerol + Phosphatidylethanolamine <=> Cardiolipin + Ethanolamine (R11062, EC 2.7.8.-). Catalysed by cardiolipin synthase C: family.
- D-Glucose 6-phosphate <=> D-Glucose. ATP + D-Glucose <=> ADP + D-Glucose 6-phosphate (R00299, EC 2.7.1.2). Catalysed by glucokinase: AL515_16220.
- D-Glucose 6-phosphate <=> D-Fructose 6-phosphate (R00771, EC 5.3.1.9). Catalysed by glucose-6-phosphate isomerase: AL515_02855.
- Lactosylceramide <=> Glucosylceramide. Lactosylceramide + H2O <=> Glucosylceramide + D-Galactose (R03355, EC 3.2.1.23). Catalysed by beta-galactosidase: lacZ.
- Glutathione <=> Cys-Gly. Glutathione + H2O <=> Cys-Gly + L-Glutamate (R00494, EC 3.4.19.13). Catalysed by gamma-glutamyltranspeptidase / glutathione hydrolase: AL515_21860.
- Cys-Gly <=> Glycine + L-Cysteine. Cys-Gly + H2O <=> L-Cysteine + Glycine (R00899, EC 3.4.11.1, 3.4.11.2, 3.4.11.23, 3.4.13.-). Catalysed by leucyl aminopeptidase: AL515_04235; aminopeptidase N: AL515_09165; dipeptidase D: AL515_06110; PepB aminopeptidase: AL515_17070.
- Glutathione <=> (5-L-Glutamyl)-L-amino acid. Glutathione + L-Amino acid <=> Cys-Gly + (5-L-Glutamyl)-L-amino acid (R01262, EC 2.3.2.2). Catalysed by gamma-glutamyltranspeptidase / glutathione hydrolase: AL515_21860.
- Glutathione <=> R-S-Glutathione. RX + Glutathione <=> Halide + R-S-Glutathione (R03522, EC 2.5.1.18). Catalysed by glutathione S-transferase: AL515_08795, AL515_11605, AL515_15950.
- R-S-Glutathione <=> R-S-Cysteinylglycine. R-S-Glutathione + H2O <=> R-S-Cysteinylglycine + L-Glutamate (R03916, EC 2.3.2.2). Catalysed by gamma-glutamyltranspeptidase / glutathione hydrolase: AL515_21860.
- R-S-Cysteinylglycine <=> S-Substituted L-cysteine. R-S-Cysteinylglycine + H2O <=> S-Substituted L-cysteine + Glycine (R04951, EC 3.4.11.1, 3.4.11.2, 3.4.11.23, 3.4.13.-). Catalysed by leucyl aminopeptidase: AL515_04235; aminopeptidase N: AL515_09165; dipeptidase D: AL515_06110; PepB aminopeptidase: AL515_17070.
- Glutathione disulfide <=> Glutathione. 2 Glutathione + NADP+ <=> Glutathione disulfide + NADPH + H+ (R00115, EC 1.8.1.7). Catalysed by glutathione reductase (NADPH): AL515_00130.
- Glutathione <=> 5-Oxoproline + Cys-Gly. Glutathione <=> Cys-Gly + 5-Oxoproline (R11861, EC 4.3.2.7). Catalysed by glutathione-specific gamma-glutamylcyclotransferase: AL515_13405.
- Glutathione disulfide <=> Glutathione. Hydrogen peroxide + 2 Glutathione <=> Glutathione disulfide + 2 H2O (R00274, EC 1.11.1.9). Catalysed by glutathione peroxidase: AL515_10885, AL515_11440.
- Tetrathionate <=> Thiosulfate. Tetrathionate + 2 e- <=> 2 Thiosulfate (R10150). Catalysed by tetrathionate reductase subunit A: AL515_11115; tetrathionate reductase subunit B: AL515_11125; tetrathionate reductase subunit C: AL515_11120.
- L-Fucose <=> L-Fuculose (R03163, EC 5.3.1.25, 5.3.1.3). Catalysed by L-fucose/D-arabinose isomerase: fucI (AL515_18615).
- L-Fuculose <=> L-Fuculose 1-phosphate. ATP + L-Fuculose <=> ADP + L-Fuculose 1-phosphate (R03241, EC 2.7.1.51). Catalysed by L-fuculokinase: AL515_18620.
- L-Fuculose 1-phosphate <=> Glycerone phosphate. L-Fuculose 1-phosphate <=> Glycerone phosphate + (S)-Lactaldehyde (R02262, EC 4.1.2.17). Catalysed by L-fuculose-phosphate aldolase: fucA.
- (R)-Malate <=> Pyruvate. (R)-Malate + NAD+ <=> Pyruvate + CO2 + NADH + H+ (R00215, EC 1.1.1.83). Catalysed by tartrate dehydrogenase/decarboxylase / D-malate dehydrogenase: AL515_13725.
- (R,R)-Tartaric acid <=> Oxaloacetate. (R,R)-Tartaric acid <=> Oxaloacetate + H2O (R00339, EC 4.2.1.32). Catalysed by L(+)-tartrate dehydratase alpha subunit: AL515_19890; L(+)-tartrate dehydratase beta subunit: AL515_19895.
- 4-Hydroxy-2-oxoglutarate <=> Glyoxylate. 4-Hydroxy-2-oxoglutarate <=> Pyruvate + Glyoxylate (R00470, EC 4.1.3.42). Catalysed by 2-dehydro-3-deoxyphosphogluconate aldolase / (4S)-4-hydroxy-2-oxoglutarate aldolase: AL515_14020.
- L-Asparagine <=> L-Aspartate. ATP + L-Aspartate + Ammonia <=> AMP + Diphosphate + L-Asparagine (R00483, EC 6.3.1.1). Catalysed by aspartate--ammonia ligase: AL515_01420.
- L-Asparagine <=> L-Aspartate. L-Asparagine + H2O <=> L-Aspartate + Ammonia (R00485, EC 3.5.1.1). Catalysed by L-asparaginase: AL515_10640, AL515_19335; L-asparaginase / beta-aspartyl-peptidase: AL515_08755.
- L-Asparagine <=> L-Aspartate. ATP + L-Aspartate + L-Glutamine + H2O <=> AMP + Diphosphate + L-Asparagine + L-Glutamate (R00578, EC 6.3.5.4). Catalysed by asparagine synthase (glutamine-hydrolysing): asnB (AL515_07970).
- ITP <=> IDP. ITP + H2O <=> IDP + Orthophosphate (R00719, EC 3.6.1.73). Catalysed by inosine/xanthosine triphosphatase: yjjX (AL515_04775).
- ITP <=> IMP. ITP + H2O <=> IMP + Diphosphate (R00720, EC 3.6.1.66). Catalysed by XTP/dITP diphosphohydrolase: AL515_19325; nucleoside triphosphate diphosphatase: AL515_18495.
- ITP <=> IDP. ATP + IDP <=> ADP + ITP (R00722, EC 2.7.4.6). Catalysed by nucleoside-diphosphate kinase: AL515_17045.
- Ethanol <=> Acetaldehyde. Ethanol + NADP+ <=> Acetaldehyde + NADPH + H+ (R00746, EC 1.1.1.2). Catalysed by alcohol/geraniol dehydrogenase (NADP+): AL515_04280.
- Ethanol <=> Acetaldehyde. Ethanol + NAD+ <=> Acetaldehyde + NADH + H+ (R00754, EC 1.1.1.1). Catalysed by alcohol dehydrogenase: AL515_11345; S-(hydroxymethyl)glutathione dehydrogenase / alcohol dehydrogenase: AL515_12640; alcohol dehydrogenase: AL515_16750; acetaldehyde dehydrogenase / alcohol dehydrogenase: AL515_13290; alcohol dehydrogenase: AL515_00500, fucO.
- D-Sorbitol <=> D-Fructose. D-Sorbitol + NAD+ <=> D-Fructose + NADH + H+ (R00875, EC 1.1.1.14). Catalysed by L-iditol 2-dehydrogenase: AL515_10605.
- D-Ribose <=> D-Ribose 5-phosphate. ATP + D-Ribose <=> ADP + D-Ribose 5-phosphate (R01051, EC 2.7.1.15). Catalysed by ribokinase: AL515_01460, AL515_16245.
- ADP-ribose <=> D-Ribose 5-phosphate. ADP-ribose + H2O <=> AMP + D-Ribose 5-phosphate (R01054, EC 3.6.1.13, 3.6.1.-). Catalysed by ADP-ribose diphosphatase: AL515_19775; ADP compounds hydrolase: AL515_21660.
- Histamine <=> L-Histidine. L-Histidine <=> Histamine + CO2 (R01167, EC 4.1.1.22). Catalysed by histidine decarboxylase: AL515_20490.
- Butanal <=> Butanoyl-CoA. Butanal + CoA + NAD+ <=> Butanoyl-CoA + NADH + H+ (R01172, EC 1.2.1.10). Catalysed by acetaldehyde dehydrogenase / alcohol dehydrogenase: AL515_13290; acetaldehyde dehydrogenase: AL515_06455.
- 2-Oxosuccinamate <=> Oxaloacetate. 2-Oxosuccinamate + H2O <=> Oxaloacetate + Ammonia (R00348, EC 3.5.1.3). Catalysed by omega-amidase: AL515_05835.
- Phenyllactate <=> Phenylpyruvate. Phenyllactate + NAD+ <=> Phenylpyruvate + NADH + H+ (R01370, EC 1.1.1.237). Catalysed by hydroxycarboxylate dehydrogenase B: AL515_08610.
- Phenyllactate <=> Phenylpyruvate. Phenyllactate + NADP+ <=> Phenylpyruvate + NADPH + H+ (R01371, EC 1.1.1.237). Catalysed by hydroxycarboxylate dehydrogenase B: AL515_08610.
- Acyl-[acyl-carrier protein] <=> trans-2,3-Dehydroacyl-[acyl-carrier protein]. Acyl-[acyl-carrier protein] + NADP+ <=> trans-2,3-Dehydroacyl-[acyl-carrier protein] + NADPH + H+ (R01404, EC 1.3.1.10). Catalysed by enoyl-[acyl-carrier protein] reductase I: fabI.
- 5-Methylcytosine <=> Thymine. 5-Methylcytosine + H2O <=> Thymine + Ammonia (R01411, EC 3.5.4.1). Catalysed by cytosine/creatinine deaminase: AL515_20905.
- 2-Dehydro-3-deoxy-D-xylonate <=> Pyruvate. 2-Dehydro-3-deoxy-D-xylonate <=> Pyruvate + Glycolaldehyde (R01782, EC 4.1.2.28). Catalysed by 2-dehydro-3-deoxy-D-pentonate aldolase: AL515_01100, AL515_02195.
- D-Xylose <=> D-Xylulose (R01432, EC 5.3.1.5). Catalysed by xylose isomerase: xylA.
- Cob(I)alamin <=> Cobamide coenzyme. ATP + Cob(I)alamin <=> Triphosphate + Cobamide coenzyme (R01492, EC 2.5.1.154, 2.5.1.17). Catalysed by cob(I)alamin adenosyltransferase: AL515_20260; ethanolamine utilization cobalamin adenosyltransferase: AL515_16780; cob(I)alamin adenosyltransferase: cobO.
- Deoxycytidine <=> dCMP. dCMP + H2O <=> Deoxycytidine + Orthophosphate (R01664, EC 3.1.3.5, 3.1.3.89, 3.1.3.-). Catalysed by 5'-nucleotidase: AL515_07975; 5'/3'-nucleotidase: AL515_18405; 5'-deoxynucleotidase: AL515_15900; pyrimidine 5'-nucleotidase: AL515_04680; 5'-nucleotidase / UDP-sugar diphosphatase: ushA.
- Butanoic acid <=> Butanoyl-CoA. Butanoyl-CoA + Acetate <=> Butanoic acid + Acetyl-CoA (R01179, EC 2.8.3.8). Catalysed by acetate CoA/acetoacetate CoA-transferase alpha subunit: AL515_15635; acetate CoA-transferase: AL515_10990.
- Pyridoxal <=> Pyridoxamine. Pyridoxamine + H2O + Oxygen <=> Pyridoxal + Ammonia + Hydrogen peroxide (R01710, EC 1.4.3.5). Catalysed by pyridoxamine 5'-phosphate oxidase: pdxH.
- Pyridoxal <=> Pyridoxine. Pyridoxine + Oxygen <=> Pyridoxal + Hydrogen peroxide (R01711, EC 1.4.3.5). Catalysed by pyridoxamine 5'-phosphate oxidase: pdxH.
- (R)-S-Lactoylglutathione <=> (R)-Lactate. (R)-S-Lactoylglutathione + H2O <=> Glutathione + (R)-Lactate (R01736, EC 3.1.2.6). Catalysed by hydroxyacylglutathione hydrolase: AL515_05805, AL515_09135.
- 2-Keto-D-gluconic acid <=> D-Gluconic acid. D-Gluconic acid + NADP+ <=> 2-Keto-D-gluconic acid + NADPH + H+ (R01739, EC 1.1.1.215). Catalysed by glyoxylate/hydroxypyruvate/2-ketogluconate reductase: AL515_00325.
- O-Acetyl-L-homoserine <=> L-Homoserine. Acetyl-CoA + L-Homoserine <=> CoA + O-Acetyl-L-homoserine (R01776, EC 2.3.1.31). Catalysed by homoserine O-succinyltransferase/O-acetyltransferase: AL515_02720.
- Quinate <=> 3-Dehydroquinate. Quinate + NAD+ <=> 3-Dehydroquinate + NADH + H+ (R01872, EC 1.1.1.282). Catalysed by quinate/shikimate dehydrogenase: AL515_11000.
- Glutathionylspermidine <=> Spermidine + Glutathione. ATP + Glutathione + Spermidine <=> ADP + Orthophosphate + Glutathionylspermidine (R01917, EC 6.3.1.8). Catalysed by glutathionylspermidine amidase/synthetase: AL515_19575.
- Glutathionylspermidine <=> Spermidine + Glutathione. Glutathionylspermidine + H2O <=> Glutathione + Spermidine (R01918, EC 3.5.1.78). Catalysed by glutathionylspermidine amidase/synthetase: AL515_19575.
- O-Acetyl-L-homoserine <=> L-Homocysteine. O-Acetyl-L-homoserine + Thiosulfate + Thioredoxin + H+ <=> L-Homocysteine + Sulfite + Thioredoxin disulfide + Acetate (R02026). Catalysed by cystathionine gamma-synthase: AL515_02350.
- Mannitol <=> D-Mannitol 1-phosphate. D-Mannitol 1-phosphate + H2O <=> Mannitol + Orthophosphate (R02167, EC 3.1.3.22). Catalysed by mannitol-1-/sugar-/sorbitol-6-phosphatase: AL515_15910; mannitol-1-/sugar-/sorbitol-6-/2-deoxyglucose-6-phosphatase: AL515_10820.
- D-Mannitol 1-phosphate <=> D-Fructose 6-phosphate. D-Mannitol 1-phosphate + NAD+ <=> D-Fructose 6-phosphate + NADH + H+ (R00758, EC 1.1.1.17). Catalysed by mannitol-1-phosphate 5-dehydrogenase: AL515_00535.
- Propane-1,2-diol <=> (S)-Lactaldehyde. Propane-1,2-diol + NAD+ <=> (S)-Lactaldehyde + NADH + H+ (R02257, EC 1.1.1.77). Catalysed by lactaldehyde reductase: AL515_18580.
- (S)-Lactaldehyde <=> (S)-Lactate. (S)-Lactaldehyde + NAD+ + H2O <=> (S)-Lactate + NADH + H+ (R01446, EC 1.2.1.22). Catalysed by lactaldehyde dehydrogenase / glycolaldehyde dehydrogenase: AL515_12680.
- (S)-Lactaldehyde <=> Methylglyoxal. (S)-Lactaldehyde + NAD+ <=> Methylglyoxal + NADH + H+ (R10715, EC 1.1.1.6). Catalysed by glycerol dehydrogenase: gldA.
- Nicotinamide-beta-riboside <=> Nicotinamide. Nicotinamide-beta-riboside + Orthophosphate <=> Nicotinamide + alpha-D-Ribose 1-phosphate (R02294, EC 2.4.2.1). Catalysed by purine-nucleoside phosphorylase: AL515_16575, AL515_21005; purine-nucleoside phosphorylase: deoD.
- Nicotinamide-beta-riboside <=> Nicotinamide D-ribonucleotide. Nicotinamide D-ribonucleotide + H2O <=> Nicotinamide-beta-riboside + Orthophosphate (R02323, EC 3.1.3.5). Catalysed by 5'-nucleotidase: AL515_07975; 5'/3'-nucleotidase: AL515_18405; 5'-nucleotidase / UDP-sugar diphosphatase: ushA.
- Nicotinamide D-ribonucleotide <=> NAD+. NAD+ + H2O <=> AMP + Nicotinamide D-ribonucleotide (R00103, EC 3.6.1.22, 3.6.1.9). Catalysed by NAD+ diphosphatase: AL515_02630; nucleoside triphosphate diphosphatase: AL515_18495.
- Nicotinamide D-ribonucleotide <=> NAD+. ATP + Nicotinamide D-ribonucleotide <=> Diphosphate + NAD+ (R00137, EC 2.7.7.1, 2.7.7.18). Catalysed by nicotinate-nucleotide adenylyltransferase: AL515_07850; HTH-type transcriptional regulator, transcriptional repressor of NAD biosynthesis genes: AL515_04755.
- Nicotinamide D-ribonucleotide <=> Nicotinate D-ribonucleotide. Nicotinamide D-ribonucleotide + H2O <=> Nicotinate D-ribonucleotide + Ammonia (R02322, EC 3.5.1.42). Catalysed by nicotinamide-nucleotide amidase: AL515_18130.
- Nicotinamide-beta-riboside <=> Nicotinamide D-ribonucleotide. ATP + Nicotinamide-beta-riboside <=> ADP + Nicotinamide D-ribonucleotide (R02324, EC 2.7.1.22). Catalysed by HTH-type transcriptional regulator, transcriptional repressor of NAD biosynthesis genes: AL515_04755.
- Propane-1,2-diol <=> Propanal. Propane-1,2-diol <=> Propanal + H2O (R02376, EC 4.2.1.28). Catalysed by propanediol dehydratase large subunit: pduC (AL515_10050); propanediol dehydratase medium subunit: pduD (AL515_10045); propanediol dehydratase small subunit: AL515_10040.
